Pyrimidine metabolism in Lentilactobacillus parabuchneri
Subsystem of Lactobacillus parabuchneri strain FAM23281 (Tjmoutinho/Lactobacillus), a genome-scale metabolic model of Lentilactobacillus parabuchneri. It holds 38 reactions and 37 genes.
The model file names no subsystems; reactions are grouped by the subsystem or pathway that their identifiers have in BiGG, VMH, KEGG or MetaCyc, so a group may be only a fragment of its pathway.

1. ATP:CMP phosphotransferase, EC 2.7.4.14, 2.7.4.25
   ATP + CMP + H+ <=> ADP + CDP  (cytosol)
   Genes: 152331__SBML_DOT!SBML_DOT__peg_._2224

2. 2'-Deoxycytidine diphosphate:oxidized-thioredoxin 2'-oxidoreductase, EC 1.17.4.1
   CDP + trdrd => H2O + dCDP + trdox  (cytosol)
   Genes: 152331__SBML_DOT!SBML_DOT__peg_._1171 and 152331__SBML_DOT!SBML_DOT__peg_._1894 and 152331__SBML_DOT!SBML_DOT__peg_._1895

3. ATP:dCMP phosphotransferase, EC 2.7.4.14, 2.7.4.25
   ATP + H+ + dCMP <=> ADP + dCDP  (cytosol)
   Genes: 152331__SBML_DOT!SBML_DOT__peg_._2224

4. NADPH:oxidized-thioredoxin oxidoreductase, EC 1.6.4.5, 1.8.1.9
   NADPH + H+ + trdox <=> NADP + trdrd  (cytosol)
   Genes: 152331__SBML_DOT!SBML_DOT__peg_._1941 or 152331__SBML_DOT!SBML_DOT__peg_._458

5. 2'-Deoxyuridine 5'-diphosphate:oxidized-thioredoxin 2'-oxidoreductase, EC 1.17.4.1
   UDP + trdrd => H2O + dUDP + trdox  (cytosol)
   Genes: 152331__SBML_DOT!SBML_DOT__peg_._1171 and 152331__SBML_DOT!SBML_DOT__peg_._1894 and 152331__SBML_DOT!SBML_DOT__peg_._1895

6. ATP:dUMP phosphotransferase, EC 2.7.4.4, 2.7.4.9
   ATP + H+ + dUMP <=> ADP + dUDP  (cytosol)
   Genes: 152331__SBML_DOT!SBML_DOT__peg_._2127

7. 2'-Deoxyuridine 5'-triphosphate:oxydized-thioredoxin 2'-oxidoreductase, EC 1.17.4.2
   CTP + trdrd => H2O + dCTP + trdox  (cytosol)

8. dCMP aminohydrolase, EC 3.5.4.12
   H2O + H+ + dCMP => NH3 + dUMP  (cytosol)
   Genes: 152331__SBML_DOT!SBML_DOT__peg_._206

9. ATP:deoxyuridine 5'-phosphotransferase, EC 2.7.1.21
   ATP + Deoxyuridine <=> ADP + H+ + dUMP  (cytosol)
   Genes: 152331__SBML_DOT!SBML_DOT__peg_._104

10. 5,10-Methylenetetrahydrofolate:dUMP C-methyltransferase, EC 2.1.1.45
   5-10-Methylenetetrahydrofolate + dUMP => dTMP + Dihydrofolate  (cytosol)
   Genes: 152331__SBML_DOT!SBML_DOT__peg_._2216

11. ATP:thymidine 5'-phosphotransferase, EC 2.7.1.21
   ATP + Thymidine <=> ADP + H+ + dTMP  (cytosol)
   Genes: 152331__SBML_DOT!SBML_DOT__peg_._104

12. ATP:dTMP phosphotransferase, EC 2.7.4.12, 2.7.4.13, 2.7.4.9
   ATP + H+ + dTMP <=> ADP + dTDP  (cytosol)
   Genes: 152331__SBML_DOT!SBML_DOT__peg_._1903

13. (S)-Dihydroorotate amidohydrolase, EC 3.5.2.3
   H2O + S-Dihydroorotate <=> H+ + N-Carbamoyl-L-aspartate  (cytosol)
   Genes: 152331__SBML_DOT!SBML_DOT__peg_._688

14. ITP:cytidine 5'-phosphotransferase, EC 2.7.1.48
   ITP + Cytidine <=> CMP + H+ + IDP  (cytosol)
   Genes: 152331__SBML_DOT!SBML_DOT__peg_._2224

15. ITP:uridine 5'-phosphotransferase, EC 2.7.1.48
   ITP + Uridine <=> H+ + IDP + UMP  (cytosol)
   Genes: 152331__SBML_DOT!SBML_DOT__peg_._2089

16. GTP:uridine 5'-phosphotransferase, EC 2.7.1.48
   GTP + Uridine <=> GDP + H+ + UMP  (cytosol)
   Genes: 152331__SBML_DOT!SBML_DOT__peg_._2089

17. ATP:UMP phosphotransferase, EC 2.7.4.14, 2.7.4.22, 2.7.4.4
   ATP + H+ + UMP <=> ADP + UDP  (cytosol)
   Genes: 152331__SBML_DOT!SBML_DOT__peg_._1629 or 152331__SBML_DOT!SBML_DOT__peg_._2127

18. ATP:uridine 5'-phosphotransferase, EC 2.7.1.48
   ATP + Uridine <=> ADP + H+ + UMP  (cytosol)
   Genes: 152331__SBML_DOT!SBML_DOT__peg_._2089

19. GTP:cytidine 5'-phosphotransferase, EC 2.7.1.-, 2.7.1.48
   GTP + Cytidine <=> GDP + CMP + H+  (cytosol)
   Genes: 152331__SBML_DOT!SBML_DOT__peg_._2089

20. UTP:L-glutamine amido-ligase (ADP-forming), EC 6.3.4.2
   H2O + ATP + L-Glutamine + UTP => ADP + Phosphate + L-Glutamate + CTP + 2 H+  (cytosol)
   Genes: 152331__SBML_DOT!SBML_DOT__peg_._1751 or 152331__SBML_DOT!SBML_DOT__peg_._194

21. UTP:ammonia ligase(ADP-forming), EC 6.3.4.2
   ATP + NH3 + UTP <=> ADP + Phosphate + CTP + 2 H+  (cytosol)
   Genes: 152331__SBML_DOT!SBML_DOT__peg_._1751 or 152331__SBML_DOT!SBML_DOT__peg_._194

22. 5-Methylcytosine aminohydrolase, EC 3.5.4.1
   H2O + H+ + 5-Methylcytosine => NH3 + Thymine  (cytosol)
   Genes: 152331__SBML_DOT!SBML_DOT__peg_._1299

23. hydrogen-carbonate:L-glutamine amido-ligase (ADP-forming, carbamate-phosphorylating), EC 6.3.5.5
   H2O + 2 ATP + L-Glutamine + H2CO3 => 2 ADP + Phosphate + L-Glutamate + 2 H+ + Carbamoylphosphate  (cytosol)
   Genes: (152331__SBML_DOT!SBML_DOT__peg_._2178 or 152331__SBML_DOT!SBML_DOT__peg_._691) and (152331__SBML_DOT!SBML_DOT__peg_._2179 or 152331__SBML_DOT!SBML_DOT__peg_._690)

24. Carbamoyl-phosphate:L-aspartate carbamoyltransferase, EC 2.1.3.2
   L-Aspartate + Carbamoylphosphate => Phosphate + H+ + N-Carbamoyl-L-aspartate  (cytosol)
   Genes: 152331__SBML_DOT!SBML_DOT__peg_._689

25. ATP:cytidine 5'-phosphotransferase, EC 2.7.1.-, 2.7.1.213, 2.7.1.48
   ATP + Cytidine <=> ADP + CMP + H+  (cytosol)
   Genes: 152331__SBML_DOT!SBML_DOT__peg_._2089

26. UTP:cytidine 5'-phosphotransferase, EC 2.7.1.48
   UTP + Cytidine <=> UDP + CMP + H+  (cytosol)
   Genes: 152331__SBML_DOT!SBML_DOT__peg_._2089

27. Deoxycytidine aminohydrolase, EC 3.5.4.14, 3.5.4.5
   H2O + H+ + Deoxycytidine => NH3 + Deoxyuridine  (cytosol)
   Genes: 152331__SBML_DOT!SBML_DOT__peg_._2119

28. deoxyuridine:orthophosphate 2-deoxy-D-ribosyltransferase, EC 2.4.2.1, 2.4.2.23, 2.4.2.3
   Phosphate + Deoxyuridine <=> Uracil + deoxyribose-1-phosphate  (cytosol)
   Genes: 152331__SBML_DOT!SBML_DOT__peg_._1661 or 152331__SBML_DOT!SBML_DOT__peg_._1663

29. uracil hydro-lyase (adding D-ribose 5-phosphate;pseudouridine-5'-phosphate-forming), EC 3.2.-.-, 4.2.1.70
   Uracil + ribose-5-phosphate => H2O + Pseudouridine 5'-phosphate  (cytosol)
   Genes: (152331__SBML_DOT!SBML_DOT__peg_._1193 or 152331__SBML_DOT!SBML_DOT__peg_._2181) and 152331__SBML_DOT!SBML_DOT__peg_._2229

30. UMP:diphosphate phospho-alpha-D-ribosyltransferase, EC 2.4.2.9
   Uracil + PRPP => PPi + H+ + UMP  (cytosol)
   Genes: 152331__SBML_DOT!SBML_DOT__peg_._2180 and 152331__SBML_DOT!SBML_DOT__peg_._99

31. Uridine:phosphate alpha-D-ribosyltransferase, EC 2.4.2.2, 2.4.2.3
   Phosphate + Uridine <=> Uracil + Ribose 1-phosphate  (cytosol)
   Genes: 152331__SBML_DOT!SBML_DOT__peg_._1663

32. Cytidine:orthophosphate alpha-D-ribosyltransferase, EC 2.4.2.2
   Phosphate + Cytidine <=> Cytosine + Ribose 1-phosphate  (cytosol)
   Genes: 152331__SBML_DOT!SBML_DOT__peg_._1663

33. Cytosine aminohydrolase, EC 3.5.4.1
   H2O + H+ + Cytosine => NH3 + Uracil  (cytosol)
   Genes: 152331__SBML_DOT!SBML_DOT__peg_._1299

34. (S)-dihydroorotate:fumarate oxidoreductase, EC 1.3.3.1, 1.3.98.1
   O2 + S-Dihydroorotate => H2O2 + Orotate  (cytosol)
   Genes: 152331__SBML_DOT!SBML_DOT__peg_._562

35. Orotidine-5'-phosphate:diphosphate phospho-alpha-D-ribosyl-transferase, EC 2.4.2.10
   PRPP + Orotate => PPi + H+ + Orotidylic acid  (cytosol)
   Genes: 152331__SBML_DOT!SBML_DOT__peg_._563 or 152331__SBML_DOT!SBML_DOT__peg_._573

36. orotidine-5'-phosphate carboxy-lyase (UMP-forming), EC 4.1.1.23
   H+ + Orotidylic acid => CO2 + UMP  (cytosol)
   Genes: 152331__SBML_DOT!SBML_DOT__peg_._564

37. Cytidine aminohydrolase, EC 3.5.4.5
   H2O + H+ + Cytidine => NH3 + Uridine  (cytosol)
   Genes: 152331__SBML_DOT!SBML_DOT__peg_._2119

38. dUTP nucleotidohydrolase, EC 3.6.1.19, 3.6.1.23
   H2O + dUTP => PPi + 2 H+ + dUMP  (cytosol)
   Genes: 152331__SBML_DOT!SBML_DOT__peg_._1871 or (152331__SBML_DOT!SBML_DOT__peg_._996 or 152331__SBML_DOT!SBML_DOT__peg_._997)

Genes: 152331__SBML_DOT!SBML_DOT__peg_._2224, 152331__SBML_DOT!SBML_DOT__peg_._564, 152331__SBML_DOT!SBML_DOT__peg_._1299, 152331__SBML_DOT!SBML_DOT__peg_._206, 152331__SBML_DOT!SBML_DOT__peg_._563, 152331__SBML_DOT!SBML_DOT__peg_._573, 152331__SBML_DOT!SBML_DOT__peg_._688, 152331__SBML_DOT!SBML_DOT__peg_._2089, 152331__SBML_DOT!SBML_DOT__peg_._104, 152331__SBML_DOT!SBML_DOT__peg_._1193, 152331__SBML_DOT!SBML_DOT__peg_._2181, 152331__SBML_DOT!SBML_DOT__peg_._2229, 152331__SBML_DOT!SBML_DOT__peg_._2180, 152331__SBML_DOT!SBML_DOT__peg_._99, 152331__SBML_DOT!SBML_DOT__peg_._1751, 152331__SBML_DOT!SBML_DOT__peg_._194, 152331__SBML_DOT!SBML_DOT__peg_._689, 152331__SBML_DOT!SBML_DOT__peg_._2178, 152331__SBML_DOT!SBML_DOT__peg_._691, 152331__SBML_DOT!SBML_DOT__peg_._2179, 152331__SBML_DOT!SBML_DOT__peg_._690, 152331__SBML_DOT!SBML_DOT__peg_._1663, 152331__SBML_DOT!SBML_DOT__peg_._2127, 152331__SBML_DOT!SBML_DOT__peg_._2119, 152331__SBML_DOT!SBML_DOT__peg_._562, 152331__SBML_DOT!SBML_DOT__peg_._1171, 152331__SBML_DOT!SBML_DOT__peg_._1894, 152331__SBML_DOT!SBML_DOT__peg_._1895, 152331__SBML_DOT!SBML_DOT__peg_._1629, 152331__SBML_DOT!SBML_DOT__peg_._1661, 152331__SBML_DOT!SBML_DOT__peg_._1871, 152331__SBML_DOT!SBML_DOT__peg_._996, 152331__SBML_DOT!SBML_DOT__peg_._997, 152331__SBML_DOT!SBML_DOT__peg_._1903, 152331__SBML_DOT!SBML_DOT__peg_._1941, 152331__SBML_DOT!SBML_DOT__peg_._458, 152331__SBML_DOT!SBML_DOT__peg_._2216